Retinol metabolism in Francisella sp. (strain TX077308)
Subsystem of Path2Models BMID000000141183, a genome-scale metabolic model of Francisella sp. (strain TX077308). It holds 3 reactions and 2 genes.
The model assigns no subsystems; reactions are grouped by the KEGG pathway of their KEGG reaction, so a group may be only a fragment of its pathway. Arrows are two-way because the pipeline did not curate directions.

reaction | equation | compartment | EC | gene rule | PMID
retinol:NAD+ oxidoreductase | H(+) + NADH(2-) + retinal <=> all-trans-retinol + NAD(+) | intracellular | 1.1.1.1, 1.1.1.105 | F7308_0423 | -
retinol: NADP+ oxidoreductase | H(+) + retinal + NADPH <=> all-trans-retinol + NADP(+) | intracellular | 1.1.1.-, 1.1.1.105, 1.1.1.300 | F7308_0423 | -
retinyl-palmitate palmitohydrolase | H2O + all-trans-retinyl palmitate <=> H(+) + palmitate + all-trans-retinol | intracellular | 3.1.1.-, 3.1.1.1, 3.1.1.13, 3.1.1.21, 3.1.1.3, 3.1.1.64 | MetaCyc_GHZ6_127_MONOMER | -